tRNA charging in Clostridium ljungdahlii DSM 13528
Subsystem of Clostridium ljungdahlii DSM 13528 (ThierryMondeel/FOSBE_2016), a genome-scale metabolic model of Clostridium ljungdahlii DSM 13528. It holds 6 reactions and 6 genes.
The model file names no subsystems; reactions are grouped by the subsystem or pathway that their identifiers have in BiGG, VMH, KEGG or MetaCyc, so a group may be only a fragment of its pathway.

reaction | equation | compartment | EC | gene rule | PMID
Isoleucyl-tRNA synthetase | TRNA(Ile) + ATP + L-Isoleucine -> L-Isoleucyl-tRNA(Ile) + Diphosphate + AMP | cytosol | 6.1.1.5 | CLJU_RS00920 | -
Leucyl-tRNA synthetase | L-Leucine + ATP + TRNA(Leu) -> L-Leucyl-tRNA(Leu) + Diphosphate + AMP | cytosol | 6.1.1.4 | CLJU_RS01345 | -
Methionyl-tRNA synthetase | ATP + L-Methionine + TRNA(Met) -> L-Methionyl-tRNA (Met) + Diphosphate + AMP | cytosol | 6.1.1.10 | CLJU_RS00840 | -
Phenylalanyl-tRNA synthetase | TRNA(Phe) + ATP + L-Phenylalanine -> Diphosphate + AMP + L-Phenylalanyl-tRNA(Phe) | cytosol | 6.1.1.20 | pheS | -
Seryl-tRNA synthetase | ATP + L-Serine + TRNA(Ser) -> Diphosphate + L-Seryl-tRNA(Ser) + AMP | cytosol | 6.1.1.11 | CLJU_RS00085 | -
Valyl-tRNA synthetase | ATP + TRNA(Val) + L-Valine -> L-Valyl-tRNA(Val) + Diphosphate + AMP | cytosol | 6.1.1.9 | CLJU_RS17105 | -

Genes: CLJU_RS00920, CLJU_RS01345, CLJU_RS00840, pheS, CLJU_RS00085, CLJU_RS17105